One subsystem of MegaModel for Pirellula_B from 4 members (ModelSEED/MicrobiomeNotebooks), a genome-scale metabolic model of an organism or community that the file does not name: 4 reactions and 1 gene.
The model file names no subsystems; reactions are grouped by the subsystem or pathway that their identifiers have in BiGG, VMH, KEGG or MetaCyc, so a group may be only a fragment of its pathway.

1. (S)-3-Hydroxybutanoyl-CoA:NADP+ oxidoreductase, EC 1.1.1.157
   NADPH + H+ + Acetoacetyl-CoA → NADP + (S)-3-Hydroxybutyryl-CoA  (cytosol)
   Genes: umpqua_2019_sw_WHONDRS-S19S_0079_A_bin.105.RAST.CDS.482

2. dicarboxylate 3oxoacyl-coa thiolase (c7:0), EC 2.3.1.-
   Acetyl-CoA + Glutaryl-CoA → CoA + 3-Ketopimelyl-CoA  (cytosol)

3. 3-hydroxypimeloyl-CoA:NAD+ oxidoreductase, EC 1.1.1.259
   3-Ketopimelyl-CoA + NADH + H+ → 3-Hydroxypimelyl-CoA + NAD  (cytosol)

4. dicarboxylate enoyl-coa hydratase (c7:0), EC 4.2.1.-
   3-Hydroxypimelyl-CoA → H2O + 6-Carboxyhex-2-enoyl-CoA  (cytosol)

Subsystem: Benzoate degradation